Pentose phosphate pathway in Lactiplantibacillus plantarum
Subsystem of Lactobacillus plantarum strain Nizo2801 (Tjmoutinho/Lactobacillus), a genome-scale metabolic model of Lactiplantibacillus plantarum. It holds 15 reactions and 23 genes.
The model file names no subsystems; reactions are grouped by the subsystem or pathway that their identifiers have in BiGG, VMH, KEGG or MetaCyc, so a group may be only a fragment of its pathway.

- NAD + beta-D-Glucose <=> NADH + H+ + Gluconolactone in the cytosol. beta-D-Glucose:NAD+ 1-oxoreductase (EC 1.1.1.118, 1.1.1.47), encoded by 1590_._215_._peg_._1054 or 1590_._215_._peg_._1054.
- NADP + beta-D-Glucose <=> NADPH + H+ + Gluconolactone in the cytosol. beta-D-Glucose:NADP+ 1-oxoreductase (EC 1.1.1.119, 1.1.1.47), encoded by 1590_._215_._peg_._1054 or 1590_._215_._peg_._1054.
- ATP + D-Ribose <=> ADP + H+ + ribose-5-phosphate in the cytosol. ATP:D-ribose 5-phosphotransferase (EC 2.7.1.15), encoded by 1590_._215_._peg_._1553 or 1590_._215_._peg_._1592 or 1590_._215_._peg_._2295 or 1590_._215_._peg_._2296.
- ATP + ribose-5-phosphate <=> AMP + H+ + PRPP in the cytosol. ATP:D-ribose-5-phosphate diphosphotransferase (EC 2.7.6.1), encoded by 1590_._215_._peg_._1243 or 1590_._215_._peg_._658.
- Glyceraldehyde3-phosphate + Sedoheptulose7-phosphate <=> ribose-5-phosphate + D-Xylulose5-phosphate in the cytosol. Sedoheptulose-7-phosphate:D-glyceraldehyde-3-phosphate glycolaldehyde transferase (EC 2.2.1.1), encoded by 1590_._215_._peg_._1974 or 1590_._215_._peg_._2489.
- Ribose 1-phosphate <=> ribose-5-phosphate in the cytosol. D-Ribose 1,5-phosphomutase (EC 5.4.2.2, 5.4.2.7), encoded by 1590_._215_._peg_._1456 or 1590_._215_._peg_._1504.
- D-Ribulose5-phosphate <=> D-Xylulose5-phosphate in the cytosol. D-Ribulose-5-phosphate 3-epimerase (EC 5.1.3.1), encoded by 1590_._215_._peg_._278 or 1590_._215_._peg_._570.
- Phosphate + D-Xylulose5-phosphate => H2O + Glyceraldehyde3-phosphate + Acetylphosphate in the cytosol. D-Xylulose 5-phosphate D-glyceraldehyde-3-phosphate-lyase (adding phosphate; acetyl-phosphate-forming) (EC 4.1.2.22, 4.1.2.9), encoded by 1590_._215_._peg_._2193 or 1590_._215_._peg_._3251.
- deoxyribose-5-phosphate <=> Acetaldehyde + Glyceraldehyde3-phosphate in the cytosol. 2-deoxy-D-ribose-5-phosphate acetaldehyde-lyase (D-glyceraldehyde-3-phosphate-forming) (EC 4.1.2.4), encoded by 1590_._215_._peg_._2290 or 1590_._215_._peg_._2291.
- ATP + 2-keto-3-deoxygluconate <=> ADP + H+ + 2-Keto-3-deoxy-6-phosphogluconate in the cytosol. ATP:2-dehydro-3-deoxy-D-gluconate 6-phosphotransferase (EC 2.7.1.178, 2.7.1.45), encoded by 1590_._215_._peg_._1416.
- ADP + H+ + deoxyribose-5-phosphate <=> ATP + Thyminose in the cytosol. Deoxyribokinase (EC 2.7.1.15), encoded by 1590_._215_._peg_._1553 or 1590_._215_._peg_._1592 or 1590_._215_._peg_._2295 or 1590_._215_._peg_._2296.
- ATP + GLCN <=> ADP + H+ + 6-Phospho-D-gluconate in the cytosol. ATP:D-Gluconate 6-phosphotransferase (EC 2.7.1.12), encoded by 1590_._215_._peg_._1859 or 1590_._215_._peg_._1859.
- NADP + 6-Phospho-D-gluconate => NADPH + CO2 + D-Ribulose5-phosphate in the cytosol. 6-Phospho-D-gluconate:NADP+ 2-oxidoreductase (decarboxylating) (EC 1.1.1.351, 1.1.1.44), encoded by 1590_._215_._peg_._1858 or 1590_._215_._peg_._352.
- NADP + beta-D-Glucose 6-phosphate <=> NADPH + H+ + 6-phospho-D-glucono-1-5-lactone in the cytosol. beta-D-Glucose-6-phosphate:NADP+ 1-oxoreductase (EC 1.1.1.49), encoded by 1590_._215_._peg_._2991.
- H2O + 6-phospho-D-glucono-1-5-lactone => H+ + 6-Phospho-D-gluconate in the cytosol. 6-Phospho-D-glucono-1,5-lactone lactonohydrolase (EC 3.1.1.31), encoded by 1590_._215_._peg_._1292.